One subsystem of Model Exported from COBRA Toolbox (Ampholyt/ppa-yli-comparison), a genome-scale metabolic model of Yarrowia lipolytica CLIB122: 34 reactions and 6 genes.

- CoA + ATP + decanoate -> decanoyl-CoA + AMP + diphosphate in the cytoplasm. fatty-acid--CoA ligase (decanoate), encoded by YALI0E16016g.
- CoA + ATP + laurate -> lauroyl-CoA + AMP + diphosphate in the cytoplasm. fatty-acid--CoA ligase (dodecanoate), encoded by YALI0E16016g.
- CoA + ATP + palmitate -> palmitoyl-CoA + AMP + diphosphate in the cytoplasm. fatty-acid--CoA ligase (hexadecanoate), encoded by YALI0E16016g.
- CoA + ATP + octanoate -> octanoyl-CoA + AMP + diphosphate in the cytoplasm. fatty-acid--CoA ligase (octanoate), encoded by YALI0E16016g.
- CoA + ATP + myristate -> myristoyl-CoA + AMP + diphosphate in the cytoplasm. fatty-acid--CoA ligase (tetradecanoate), encoded by YALI0E16016g.
- H+_p+1 + lauroyl-CoA + malonyl-CoA -> CoA + CO2 + 3-oxotetradecanoyl-CoA in the cytoplasm. elongase I (3-oxotetradecanoyl-CoA), encoded by YALI0B20196g.
- H+_p+1 + 3-oxotetradecanoyl-CoA + NADPH -> NADP(+) + (S)-3-hydroxytetradecanoyl-CoA in the cytoplasm. B-ketoacyl-CoA reductase ((S)-3-hydroxytetradecanoyl-CoA), encoded by YALI0A06787g.
- (S)-3-hydroxytetradecanoyl-CoA <-> H2O + trans-tetradec-2-enoyl-CoA in the cytoplasm. B-hydroxyacyl-CoA dehydratase (trans-tetradec-2-enoyl-CoA), encoded by YALI0F11935g.
- H+_p+1 + NADPH + trans-tetradec-2-enoyl-CoA -> myristoyl-CoA + NADP(+) in the cytoplasm. trans-2-enoyl-CoA reductase (n-C14:0CoA), encoded by YALI0A04983g.
- H+_p+1 + malonyl-CoA + myristoyl-CoA -> CoA + CO2 + 3-oxopalmitoyl-CoA in the cytoplasm. elongase I (3-oxopalmitoyl-CoA), encoded by YALI0B20196g.
- H+_p+1 + 3-oxopalmitoyl-CoA + NADPH -> NADP(+) + (S)-3-hydroxypalmitoyl-CoA in the cytoplasm. B-ketoacyl-CoA reductase ((S)-3-hydroxypalmitoyl-CoA), encoded by YALI0A06787g.
- (S)-3-hydroxypalmitoyl-CoA <-> H2O + trans-hexadec-2-enoyl-CoA in the cytoplasm. B-hydroxyacyl-CoA dehydratase (trans-hexadec-2-enoyl-CoA), encoded by YALI0F11935g.
- H+_p+1 + NADPH + trans-hexadec-2-enoyl-CoA -> palmitoyl-CoA + NADP(+) in the cytoplasm. trans-2-enoyl-CoA reductase (n-C16:0CoA), encoded by YALI0A04983g.
- H+_p+1 + malonyl-CoA + palmitoyl-CoA -> CoA + CO2 + 3-oxooctadecanoyl-CoA in the cytoplasm. elongase II (3-oxooctadecanoyl-CoA), encoded by YALI0B20196g.
- H+_p+1 + 3-oxooctadecanoyl-CoA + NADPH -> NADP(+) + 3-hydroxyoctadecanoyl-CoA in the cytoplasm. B-ketoacyl-CoA reductase (3-hydroxyoctadecanoyl-CoA), encoded by YALI0A06787g.
- 3-hydroxyoctadecanoyl-CoA <-> H2O + trans-octadec-2-enoyl-CoA in the cytoplasm. B-hydroxyacyl-CoA dehydratase (trans-octadec-2-enoyl-CoA), encoded by YALI0F11935g.
- H+_p+1 + NADPH + trans-octadec-2-enoyl-CoA -> stearoyl-CoA + NADP(+) in the cytoplasm. trans-2-enoyl-CoA reductase (n-C18:0CoA), encoded by YALI0A04983g.
- H+_p+1 + malonyl-CoA + stearoyl-CoA -> CoA + CO2 + 3-oxoicosanoyl-CoA in the cytoplasm. elongase II or III (3-oxoicosanoyl-CoA), encoded by YALI0B20196g.
- H+_p+1 + 3-oxoicosanoyl-CoA + NADPH -> NADP(+) + 3-hydroxyicosanoyl-CoA in the cytoplasm. B-ketoacyl-CoA reductase (3-hydroxyicosanoyl-CoA), encoded by YALI0A06787g.
- 3-hydroxyicosanoyl-CoA <-> H2O + trans-icos-2-enoyl-CoA in the cytoplasm. B-hydroxyacyl-CoA dehydratase (trans-icos-2-enoyl-CoA), encoded by YALI0F11935g.
- H+_p+1 + NADPH + trans-icos-2-enoyl-CoA -> icosanoyl-CoA + NADP(+) in the cytoplasm. trans-2-enoyl-CoA reductase (n-C20:0CoA), encoded by YALI0A04983g.
- H+_p+1 + malonyl-CoA + icosanoyl-CoA -> CoA + CO2 + 3-oxodocosanoyl-CoA in the cytoplasm. elongase II or III (3-oxodocosanoyl-CoA), encoded by YALI0B20196g.
- H+_p+1 + 3-oxodocosanoyl-CoA + NADPH -> NADP(+) + 3-hydroxydocosanoyl-CoA in the cytoplasm. B-ketoacyl-CoA reductase (3-hydroxydocosanoyl-CoA), encoded by YALI0A06787g.
- 3-hydroxydocosanoyl-CoA <-> H2O + trans-docos-2-enoyl-CoA in the cytoplasm. B-hydroxyacyl-CoA dehydratase (trans-docos-2-enoyl-CoA), encoded by YALI0F11935g.
- H+_p+1 + NADPH + trans-docos-2-enoyl-CoA -> docosanoyl-CoA + NADP(+) in the cytoplasm. trans-2-enoyl-CoA reductase (n-C22:0CoA), encoded by YALI0A04983g.
- H+_p+1 + malonyl-CoA + docosanoyl-CoA -> CoA + CO2 + 3-oxotetracosanoyl-CoA in the cytoplasm. elongase II or III (3-oxotetracosanoyl-CoA), encoded by YALI0B20196g.
- H+_p+1 + 3-oxotetracosanoyl-CoA + NADPH -> NADP(+) + 3-hydroxytetracosanoyl-CoA in the cytoplasm. B-ketoacyl-CoA reductase (3-hydroxytetracosanoyl-CoA), encoded by YALI0A06787g.
- 3-hydroxytetracosanoyl-CoA <-> H2O + trans-tetracos-2-enoyl-CoA in the cytoplasm. B-hydroxyacyl-CoA dehydratase (trans-tetracos-2-enoyl-CoA), encoded by YALI0F11935g.
- H+_p+1 + NADPH + trans-tetracos-2-enoyl-CoA -> tetracosanoyl-CoA + NADP(+) in the cytoplasm. trans-2-enoyl-CoA reductase (n-C24:0CoA), encoded by YALI0A04983g.
- H+_p+1 + malonyl-CoA + tetracosanoyl-CoA -> CoA + CO2 + 3-oxohexacosanoyl-CoA in the cytoplasm. elongase III (3-oxohexacosanoyl-CoA), encoded by YALI0B20196g.
- H+_p+1 + 3-oxohexacosanoyl-CoA + NADPH -> NADP(+) + (S)-3-hydroxyhexacosanoyl-CoA in the cytoplasm. B-ketoacyl-CoA reductase ((S)-3-hydroxyhexacosanoyl-CoA), encoded by YALI0A06787g.
- (S)-3-hydroxyhexacosanoyl-CoA <-> H2O + trans-hexacos-2-enoyl-CoA in the cytoplasm. B-hydroxyacyl-CoA dehydratase (trans-hexacos-2-enoyl-CoA), encoded by YALI0F11935g.
- H+_p+1 + NADPH + trans-hexacos-2-enoyl-CoA -> NADP(+) + hexacosanoyl-CoA in the cytoplasm. trans-2-enoyl-CoA reductase (n-C26:0CoA), encoded by YALI0A04983g.
- oleoyl-CoA + H+_p+1 + oxygen + NADH -> 2 H2O + NAD + linoleoyl-CoA in the cytoplasm. oleoyl-CoA desaturase (n-C18:1CoA - n-C18:2CoA), ER membrane, encoded by YALI0C05951g.

Subsystem: Fatty acid elongation